SGB_021 (petemeng/metagenomics-best-practices): L-isoleucine biosynthesis IV
Organism: an organism or community that the file does not name
18 reactions and 7 genes.

1. Propanoate:CoA ligase (AMP-forming), EC 6.2.1.17
   ATP + CoA + Propionate → PPi + H+ + AMP + Propionyl-CoA  (cytosol)
   Genes: SGB_021__k141_25938_7

2. L-Leucine:2-oxoglutarate aminotransferase, EC 2.6.1.6, 2.6.1.42
   2-Oxoglutarate + L-Leucine ⇌ L-Glutamate + 4MOP  (cytosol)
   Genes: SGB_021__k141_32113_2

3. L-Valine:2-oxoglutarate aminotransferase, EC 2.6.1.6, 2.6.1.42
   2-Oxoglutarate + L-Valine ⇌ L-Glutamate + 3-Methyl-2-oxobutanoate  (cytosol)
   Genes: SGB_021__k141_32113_2

4. L-Isoleucine:2-oxoglutarate aminotransferase, EC 2.6.1.6, 2.6.1.42
   2-Oxoglutarate + L-Isoleucine ⇌ L-Glutamate + 3MOP  (cytosol)
   Genes: SGB_021__k141_32113_2

5. 2,3-Dihydroxy-3-methylbutanoate hydro-lyase, EC 4.2.1.9
   2,3-Dihydroxy-isovalerate → H2O + 3-Methyl-2-oxobutanoate  (cytosol)
   Genes: SGB_021__k141_26686_4 or SGB_021__k141_32024_3 or SGB_021__k141_53415_8

6. ATP:propanoate adenylyltransferase, EC 6.2.1.17
   ATP + Propionate → PPi + Propionyladenylate  (cytosol)
   Genes: SGB_021__k141_25938_7

7. Propionyladenylate:CoA propionyltransferase, EC 6.2.1.17
   CoA + Propionyladenylate → H+ + AMP + Propionyl-CoA  (cytosol)
   Genes: SGB_021__k141_25938_7

8. (R)-2,3-Dihydroxy-3-methylbutanoate hydro-lyase, EC 4.2.1.9
   (2R)-2,3-dihydroxy-3-methylbutanoate → H2O + 3-Methyl-2-oxobutanoate  (cytosol)
   Genes: SGB_021__k141_26686_4 or SGB_021__k141_32024_3 or SGB_021__k141_53415_8

9. pyruvate:pyruvate acetaldehydetransferase (decarboxylating), EC 2.2.1.6
   H+ + 2 Pyruvate → CO2 + ALCTT  (cytosol)

10. 2-Acetolactate pyruvate-lyase (carboxylating), EC 2.2.1.6
   ALCTT + TPP ⇌ Pyruvate + 2-Hydroxyethyl-ThPP  (cytosol)

11. pyruvate:thiamin diphosphate acetaldehydetransferase (decarboxylating), EC 2.2.1.6
   H+ + Pyruvate + TPP → CO2 + 2-Hydroxyethyl-ThPP  (cytosol)
   Genes: SGB_021__k141_35556_7

12. (S)-2-Aceto-2-hydroxybutanoate pyruvate-lyase (carboxylating), EC 2.2.1.6
   2-Hydroxyethyl-ThPP + 2-Oxobutyrate ⇌ TPP + 2-Aceto-2-hydroxybutanoate  (cytosol)

13. (S)-2-Acetolactate pyruvate-lyase (carboxylating), EC 2.2.1.6
   TPP + (2S)-2-hydroxy-2-methyl-3-oxobutanoate ⇌ Pyruvate + 2-Hydroxyethyl-ThPP  (cytosol)

14. pyruvate:2-oxobutanoate acetaldehydetransferase (decarboxylating), EC 2.2.1.6
   H+ + Pyruvate + 2-Oxobutyrate → CO2 + 2-Aceto-2-hydroxybutanoate  (cytosol)

15. ketol-acid reductoisomerase (2-Acetolactate), EC 1.1.1.86
   H+ + NADPH + 2-Aceto-2-hydroxybutanoate ⇌ NADP + 2,3-Dihydroxy-3-methylvalerate  (cytosol)
   Genes: SGB_021__k141_79_21

16. (R)-2,3-Dihydroxy-3-methylpentanoate hydro-lyase, EC 4.2.1.9
   2,3-Dihydroxy-3-methylvalerate → H2O + 3MOP  (cytosol)
   Genes: SGB_021__k141_26686_4 or SGB_021__k141_32024_3 or SGB_021__k141_53415_8

17. dihydroxy-acid dehydratase (2,3-dihydroxy-3-methylpentanoate), EC 4.2.1.9
   2,3-Dihydroxy-3-methylvalerate → H2O + (R)-2-Oxo-3-methylpentanoate  (cytosol)
   Genes: SGB_021__k141_26686_4 or SGB_021__k141_32024_3 or SGB_021__k141_53415_8

18. pyruvate:pyruvate acetaldehydetransferase (decarboxylating), EC 2.2.1.6
   H+ + 2 Pyruvate → CO2 + (2S)-2-hydroxy-2-methyl-3-oxobutanoate  (cytosol)

Genes: SGB_021__k141_35556_7, SGB_021__k141_25938_7, SGB_021__k141_32113_2, SGB_021__k141_26686_4, SGB_021__k141_32024_3, SGB_021__k141_53415_8, SGB_021__k141_79_21